Cardiolipin Biosynthesis CL(a-13:0/i-21:0/a-15:0/18:2(9Z,11Z)) (SMP0048191, PW049097)

Organism: Homo sapiens
Category: Disease

Summary:
Cardiolipin (CL) is an important component of the inner mitochondrial membrane where it constitutes about 20% of the total lipid composition. It is essential for the optimal function of numerous enzymes that are involved in mitochondrial energy metabolism. (Wikipedia) Cardiolipin biosynthesis occurs mainly in the mitochondria, but there also exists an alternative synthesis route for CDP-diacylglycerol that takes place in the endoplasmic reticulum. This second route may supplement this pathway. All membrane-localized enzymes are coloured dark green in the image. First, dihydroxyacetone phosphate (or glycerone phosphate) from glycolysis is used by the cytosolic enzyme glycerol-3-phosphate dehydrogenase [NAD(+)] to synthesize sn-glycerol 3-phosphate. Second, the mitochondrial outer membrane enzyme glycerol-3-phosphate acyltransferase esterifies an acyl-group to the sn-1 position of sn-glycerol 3-phosphate to form 1-acyl-sn-glycerol 3-phosphate (lysophosphatidic acid or LPA). Third, the enzyme 1-acyl-sn-glycerol-3-phosphate acyltransferase converts LPA into phosphatidic acid (PA or 1,2-diacyl-sn-glycerol 3-phosphate) by esterifying an acyl-group to the sn-2 position of the glycerol backbone. PA is then transferred to the inner mitochondrial membrane to continue cardiolipin synthesis. Fourth, magnesium-dependent phosphatidate cytidylyltransferase catalyzes the conversion of PA into CDP-diacylglycerol. Fifth, CDP-diacylglycerol--glycerol-3-phosphate 3-phosphatidyltransferase synthesizes phosphatidylglycerophosphate (PGP). Sixth, phosphatidylglycerophosphatase and protein-tyrosine phosphatase dephosphorylates PGP to form phosphatidylglycerol (PG). Last, cardiolipin synthase catalyzes the synthesis of cardiolipin by transferring a phosphatidyl group from a second CDP-diacylglycerol to PG. It requires a divalent metal cation cofactor. Newly synthesized cardiolipins undergo remodeling, a process carried out by the enzyme tafazzin. A mutated tafazzin gene disrupts this post-synthetic remodeling and causes Barth syndrome (BTHS), an X-linked human disease (PMID: 16973164). BTHS patients seem to lack acyl specificity and consequently, many potential cardiolipin species can exist (PMID: 16226238).

Proteins:
Phosphatidate cytidylyltransferase 2 (CDS2, O95674); Cardiolipin synthase (CRLS1, Q9UJA2); CDP-diacylglycerol--glycerol-3-phosphate 3-phosphatidyltransferase, mitochondrial (PGS1, Q32NB8); Glycerol-3-phosphate acyltransferase 1, mitochondrial (GPAM, Q9HCL2); Glycerol-3-phosphate dehydrogenase [NAD(+)], cytoplasmic (GPD1, P21695); Phosphatidylglycerophosphatase and protein-tyrosine phosphatase 1 (PTPMT1, Q8WUK0); 1-acyl-sn-glycerol-3-phosphate acyltransferase epsilon (AGPAT5, Q9NUQ2)

Metabolites:
Anteisotridecanoyl-CoA; CDP-DG(a-13:0/i-21:0); CDP-DG(a-15:0/18:2(9Z,11Z)); CL(a-13:0/i-21:0/a-15:0/18:2(9Z,11Z)); Coenzyme A; Cytidine monophosphate; Cytidine triphosphate; Dihydroxyacetone phosphate; Glycerol 3-phosphate; Hydrogen Ion; Isoheneicosanoyl-CoA; LPA(a-13:0/0:0); NAD; NADH; PA(a-13:0/i-21:0); PG(a-13:0/i-21:0); PGP(a-13:0/i-21:0); Phosphate; Pyrophosphate; Water

Reactions:
1. NADH + Dihydroxyacetone phosphate + Hydrogen Ion => NAD + Glycerol 3-phosphate; catalyst: Glycerol-3-phosphate dehydrogenase [NAD(+)], cytoplasmic (GPD1)
2. Anteisotridecanoyl-CoA + Glycerol 3-phosphate => Coenzyme A + LPA(a-13:0/0:0); catalyst: Glycerol-3-phosphate acyltransferase 1, mitochondrial (GPAM)
3. Isoheneicosanoyl-CoA + LPA(a-13:0/0:0) => Coenzyme A + PA(a-13:0/i-21:0); catalyst: 1-acyl-sn-glycerol-3-phosphate acyltransferase epsilon (AGPAT5)
4. Cytidine triphosphate + PA(a-13:0/i-21:0) => CDP-DG(a-13:0/i-21:0) + Pyrophosphate; catalyst: Phosphatidate cytidylyltransferase 2 (CDS2); EC 2.7.7.41
5. CDP-DG(a-13:0/i-21:0) + Glycerol 3-phosphate => Cytidine monophosphate + PGP(a-13:0/i-21:0); catalyst: CDP-diacylglycerol--glycerol-3-phosphate 3-phosphatidyltransferase, mitochondrial (PGS1); EC 2.7.8.5
6. PGP(a-13:0/i-21:0) + Water => PG(a-13:0/i-21:0) + Phosphate; catalyst: Phosphatidylglycerophosphatase and protein-tyrosine phosphatase 1 (PTPMT1)
7. PG(a-13:0/i-21:0) + CDP-DG(a-15:0/18:2(9Z,11Z)) => Cytidine monophosphate + CL(a-13:0/i-21:0/a-15:0/18:2(9Z,11Z)); catalyst: Cardiolipin synthase (CRLS1)

Linked pathways:
Glycolysis via Dihydroxyacetone phosphate

References:
PMID 16678169, PMID 21173190, PMID 22409430, PMID 18238778, PMID 16460752, PMID 24549054, PMID 7772607, PMID 14702039, PMID 17974005